Model Exported from COBRA Toolbox (hongzhonglu/yeast_GEM_multi_omics_analysis): Transport [c, e]
Organism: Saccharomyces cerevisiae S288C
200 reactions and 84 genes.

1. ATPase, cytosolic (r_0227)
   ATP + H2O => ADP + H+ + phosphate  (cytoplasm)
   Genes: (PMP1 [YCR024C-A] and PMP2 [YEL017C-A] and PMA1 [YGL008C]) or (PMP1 [YCR024C-A] and PMP2 [YEL017C-A] and PMA2 [YPL036W]) or YND1 [YER005W]

2. (R,R)-butanediol transport (r_1097)
   (R,R)-2,3-butanediol (s_0035) <=> (R,R)-2,3-butanediol (s_0036)  (cytoplasm)

3. 2-methylbutyl transport (r_1098)
   2-methylbutyl acetate (s_0172) => 2-methylbutyl acetate (s_0173)  (cytoplasm)

4. 5-formyltetrahydrofolic acid transport (r_1103)
   5-formyltetrahydrofolic acid (s_0320) <=> 5-formyltetrahydrofolic acid (s_0319)  (cytoplasm)

5. acetic ester transport (r_1107)
   ethyl acetate (s_0685) => ethyl acetate (s_0686)  (cytoplasm)

6. allantoate uniport (r_1113)
   allantoate (s_0406) => allantoate (s_0405)  (cytoplasm)
   Genes: DAL5 [YJR152W]

7. ammonia transport (r_1115)
   ammonium (s_0420) <=> ammonium (s_0419)  (cytoplasm)
   Genes: ATO3 [YDR384C] or MEP1 [YGR121C] or MEP2 [YNL142W] or MEP3 [YPR138C]

8. cytosine transport (r_1133)
   cytosine (s_0546) + H+ (s_0796) => cytosine (s_0545) + H+ (s_0794)  (cytoplasm)
   Genes: FCY2 [YER056C] or FCY21 [YER060W] or FCY22 [YER060W-A] or TPN1 [YGL186C]

9. D-galactose transport (r_1135)
   D-galactose (s_0559) + H+ (s_0796) => D-galactose (s_0558) + H+ (s_0794)  (cytoplasm)
   Genes: HXT10 [YFL011W] or HXT9 [YJL219W] or GAL2 [YLR081W] or HXT14 [YNL318C] or HXT11 [YOL156W]

10. folic acid transport (r_1164)
   folate (s_0720) <=> folate (s_0719)  (cytoplasm)

11. glucose transport (r_1166)
   D-glucose (s_0565) => D-glucose (s_0563)  (cytoplasm)
   Genes: HXT15 [YDL245C] or MPH2 [YDL247W] or HXT7 [YDR342C] or HXT6 [YDR343C] or HXT3 [YDR345C] or STL1 [YDR536W] or HXT13 [YEL069C] or HXT10 [YFL011W] or HXT4 [YHR092C] or HXT1 [YHR094C] or HXT5 [YHR096C] or HXT8 [YJL214W] or HXT9 [YJL219W] or HXT16 [YJR158W] or MPH3 [YJR160C] or GAL2 [YLR081W] or HXT2 [YMR011W] or HXT17 [YNR072W] or HXT11 [YOL156W] or CIN10 [YDR387C]

12. glycerol transport (r_1171)
   glycerol (s_0766) + H+ (s_0796) => glycerol (s_0765) + H+ (s_0794)  (cytoplasm)
   Genes: STL1 [YDR536W] or GUP1 [YGL084C] or GUP2 [YPL189W]

13. glycine transport (r_1173)
   H+ (s_0796) + L-glycine (s_1004) <=> H+ (s_0794) + L-glycine (s_1003)  (cytoplasm)
   Genes: AGP1 [YCL025C] or GAP1 [YKR039W] or TAT2 [YOL020W] or PUT4 [YOR348C] or DIP5 [YPL265W]

14. iron (II) transport (r_1178)
   iron(2+) (s_0925) => iron(2+) (s_0924)  (cytoplasm)
   Genes: FET4 [YMR319C] or FET3 [YMR058W]

15. isoamyl acetate transport (r_1180)
   isoamyl acetate (s_0927) => isoamyl acetate (s_0928)  (cytoplasm)

16. isobutyl acetate transport (r_1181)
   isobutyl acetate (s_0935) => isobutyl acetate (s_0936)  (cytoplasm)

17. L-alanine transport (r_1183)
   H+ (s_0796) + L-alanine (s_0956) <=> H+ (s_0794) + L-alanine (s_0955)  (cytoplasm)
   Genes: AGP1 [YCL025C] or GAP1 [YKR039W] or PUT4 [YOR348C] or DIP5 [YPL265W]

18. L-arganine transport (r_1184)
   H+ (s_0796) + L-arginine (s_0966) <=> H+ (s_0794) + L-arginine (s_0965)  (cytoplasm)
   Genes: CAN1 [YEL063C] or GAP1 [YKR039W] or ALP1 [YNL270C]

19. L-asparagine transport (r_1186)
   H+ (s_0796) + L-asparagine (s_0970) <=> H+ (s_0794) + L-asparagine (s_0969)  (cytoplasm)
   Genes: AGP1 [YCL025C] or GNP1 [YDR508C] or GAP1 [YKR039W] or DIP5 [YPL265W]

20. L-aspartate transport (r_1190)
   H+ (s_0796) + L-aspartate (s_0974) <=> H+ (s_0794) + L-aspartate (s_0973)  (cytoplasm)
   Genes: AGP3 [YFL055W] or GAP1 [YKR039W] or DIP5 [YPL265W]

21. L-cystine transport (r_1192)
   H+ (s_0796) + L-cysteine (s_0982) <=> H+ (s_0794) + L-cysteine (s_0981)  (cytoplasm)
   Genes: BAP2 [YBR068C] or TAT1 [YBR069C] or AGP1 [YCL025C] or BAP3 [YDR046C] or GNP1 [YDR508C] or GAP1 [YKR039W] or TAT2 [YOL020W]

22. L-glutamate transport (r_1196)
   H+ (s_0796) + L-glutamate (s_0992) <=> H+ (s_0794) + L-glutamate (s_0991)  (cytoplasm)
   Genes: AGP1 [YCL025C] or AGP3 [YFL055W] or GAP1 [YKR039W] or DIP5 [YPL265W]

23. L-glutamine transport (r_1199)
   H+ (s_0796) + L-glutamine (s_1000) <=> H+ (s_0794) + L-glutamine (s_0999)  (cytoplasm)
   Genes: AGP1 [YCL025C] or GNP1 [YDR508C] or GAP1 [YKR039W] or DIP5 [YPL265W]

24. L-histidine transport (r_1201)
   H+ (s_0796) + L-histidine (s_1007) <=> H+ (s_0794) + L-histidine (s_1006)  (cytoplasm)
   Genes: TAT1 [YBR069C] or HIP1 [YGR191W] or GAP1 [YKR039W]

25. L-isoleucine transport (r_1205)
   H+ (s_0796) + L-isoleucine (s_1017) <=> H+ (s_0794) + L-isoleucine (s_1016)  (cytoplasm)
   Genes: BAP2 [YBR068C] or TAT1 [YBR069C] or AGP1 [YCL025C] or BAP3 [YDR046C] or GAP1 [YKR039W]

26. L-leucine transport (r_1211)
   H+ (s_0796) + L-leucine (s_1022) <=> H+ (s_0794) + L-leucine (s_1021)  (cytoplasm)
   Genes: BAP2 [YBR068C] or TAT1 [YBR069C] or AGP1 [YCL025C] or BAP3 [YDR046C] or GNP1 [YDR508C] or GAP1 [YKR039W]

27. L-lysine transport (r_1213)
   H+ (s_0796) + L-lysine (s_1026) <=> H+ (s_0794) + L-lysine (s_1025)  (cytoplasm)
   Genes: GAP1 [YKR039W] or LYP1 [YNL268W]

28. L-methionine transport (r_1214)
   H+ (s_0796) + L-methionine (s_1030) <=> H+ (s_0794) + L-methionine (s_1029)  (cytoplasm)
   Genes: BAP2 [YBR068C] or AGP1 [YCL025C] or BAP3 [YDR046C] or GNP1 [YDR508C] or MUP1 [YGR055W] or MUP3 [YHL036W] or GAP1 [YKR039W]

29. L-phenylalanine transport (r_1215)
   H+ (s_0796) + L-phenylalanine (s_1033) <=> H+ (s_0794) + L-phenylalanine (s_1032)  (cytoplasm)
   Genes: BAP2 [YBR068C] or AGP1 [YCL025C] or BAP3 [YDR046C] or GAP1 [YKR039W] or TAT2 [YOL020W]

30. L-proline transport (r_1216)
   H+ (s_0796) + L-proline (s_1036) <=> H+ (s_0794) + L-proline (s_1035)  (cytoplasm)
   Genes: GAP1 [YKR039W] or PUT4 [YOR348C]

31. L-serine transport (r_1217)
   H+ (s_0796) + L-serine (s_1041) <=> H+ (s_0794) + L-serine (s_1039)  (cytoplasm)
   Genes: AGP1 [YCL025C] or GNP1 [YDR508C] or AGP3 [YFL055W] or GAP1 [YKR039W] or DIP5 [YPL265W] or TMS1 [YDR105C]

32. L-threonine transport (r_1218)
   H+ (s_0796) + L-threonine (s_1046) <=> H+ (s_0794) + L-threonine (s_1045)  (cytoplasm)
   Genes: AGP1 [YCL025C] or GNP1 [YDR508C] or GAP1 [YKR039W]

33. L-tryptophan transport (r_1219)
   H+ (s_0796) + L-tryptophan (s_1049) <=> H+ (s_0794) + L-tryptophan (s_1048)  (cytoplasm)
   Genes: BAP2 [YBR068C] or TAT1 [YBR069C] or BAP3 [YDR046C] or GAP1 [YKR039W] or TAT2 [YOL020W]

34. L-tyrosine transport (r_1223)
   H+ (s_0796) + L-tyrosine (s_1052) <=> H+ (s_0794) + L-tyrosine (s_1051)  (cytoplasm)
   Genes: BAP2 [YBR068C] or TAT1 [YBR069C] or AGP1 [YCL025C] or BAP3 [YDR046C] or GAP1 [YKR039W] or TAT2 [YOL020W]

35. L-valine transport (r_1224)
   H+ (s_0796) + L-valine (s_1057) <=> H+ (s_0794) + L-valine (s_1056)  (cytoplasm)
   Genes: BAP2 [YBR068C] or TAT1 [YBR069C] or AGP1 [YCL025C] or BAP3 [YDR046C] or GAP1 [YKR039W]

36. orntithine transport (r_1238)
   H+ (s_0796) + ornithine (s_1267) <=> H+ (s_0794) + ornithine (s_1266)  (cytoplasm)
   Genes: GAP1 [YKR039W]

37. phenethyl acetate transport (r_1243)
   phenethyl acetate (s_1316) => phenethyl acetate (s_1317)  (cytoplasm)

38. phosphate transport (r_1244)
   H+ (s_0796) + phosphate (s_1324) <=> H+ (s_0794) + phosphate (s_1322)  (cytoplasm)
   Genes: PHO89 [YBR296C] or PHO87 [YCR037C] or PHO90 [YJL198W] or PHO84 [YML123C] or PHO91 [YNR013C]

39. potassium transport (r_1249)
   H+ (s_0796) + potassium (s_1374) <=> H+ (s_0794) + potassium (s_1373)  (cytoplasm)
   Genes: NHX1 [YDR456W] or TRK1 [YJL129C]

40. putrescine transport (r_1251)
   H+ (s_0794) + putrescine (s_1390) <=> H+ (s_0796) + putrescine (s_1389)  (cytoplasm)
   Genes: TPO1 [YLL028W] or TPO4 [YOR273C]

41. pyridoxine symport (r_1253)
   H+ (s_0796) + pyridoxine (s_1397) <=> H+ (s_0794) + pyridoxine (s_1396)  (cytoplasm)
   Genes: TPN1 [YGL186C]

42. sodium proton antiporter (r_1258)
   H+ (s_0796) + sodium (s_1437) <=> H+ (s_0794) + sodium (s_1438)  (cytoplasm)
   Genes: NHX1 [YDR456W] or NHA1 [YLR138W]

43. spermidine transport (r_1260)
   H+ (s_0794) + spermidine (s_1440) <=> H+ (s_0796) + spermidine (s_1439)  (cytoplasm)
   Genes: AGP2 [YBR132C] or DUR3 [YHL016C] or GAP1 [YKR039W] or TPO1 [YLL028W] or TPO4 [YOR273C] or SAM3 [YPL274W]

44. spermine transport (r_1262)
   H+ (s_0794) + spermine (s_1443) <=> H+ (s_0796) + spermine (s_1442)  (cytoplasm)
   Genes: TPO2 [YGR138C] or TPO1 [YLL028W] or TPO4 [YOR273C] or TPO3 [YPR156C]

45. sulfate uniport (r_1266)
   sulphate (s_1468) => sulphate (s_1467)  (cytoplasm)
   Genes: SUL1 [YBR294W] or SUL2 [YLR092W]

46. taurine transport (r_1268)
   taurine (s_1471) <=> taurine (s_1472)  (cytoplasm)

47. uridine transport (r_1274)
   H+ (s_0796) + uridine (s_1557) => H+ (s_0794) + uridine (s_1556)  (cytoplasm)
   Genes: FUI1 [YBL042C]

48. water diffusion (r_1277)
   H2O (s_0805) <=> H2O (s_0803)  (cytoplasm)
   Genes: AQY2 [YLL052C] or AQY1 [YPR192W]

49. 2-isopropylmalate transport (r_1573)
   2-isopropylmalate (s_0162) <=> 2-isopropylmalate (s_0163)  (cytoplasm)

50. 2-methyl-1-butanol transport (r_1575)
   2-methylbutanol (s_0169) <=> 2-methylbutanol (s_0170)  (cytoplasm)

51. 2-methylbutanal transport (r_1578)
   2-methylbutanal (s_0166) <=> 2-methylbutanal (s_0167)  (cytoplasm)

52. 2-methylpropanal transport (r_1582)
   isobutyraldehyde (s_0937) <=> isobutyraldehyde (s_0938)  (cytoplasm)

53. 2-phenylethanol transport (r_1590)
   2-phenylethanol (s_0186) <=> 2-phenylethanol (s_0185)  (cytoplasm)

54. 3-methyl-oxopentanoate trasport (r_1597)
   (S)-3-methyl-2-oxopentanoate (s_0058) <=> (S)-3-methyl-2-oxopentanoate (s_0056)  (cytoplasm)

55. 3-methylbutanal transport (r_1599)
   3-methylbutanal (s_0234) <=> 3-methylbutanal (s_0235)  (cytoplasm)
   Note: MetaNetX ID curated (PR #220)

56. 4-aminobenzoate transport (r_1605)
   4-aminobenzoate (s_0271) <=> 4-aminobenzoate (s_0272)  (cytoplasm)

57. 7,8-diaminononanoate transport (r_1628)
   7,8-diaminononanoate (s_0342) <=> 7,8-diaminononanoate (s_0341)  (cytoplasm)

58. acetaldehyde transport (r_1633)
   acetaldehyde (s_0360) <=> acetaldehyde (s_0359)  (cytoplasm)

59. citrate transport (r_1686)
   citrate (s_0523) <=> citrate (s_0522)  (cytoplasm)

60. CO2 transport (r_1697)
   CO2 (s_0456) <=> CO2 (s_0458)  (cytoplasm)

61. D-glucosamine 6-phosphate uniport (r_1713)
   alpha-D-glucosamine 6-phosphate (s_0413) <=> alpha-D-glucosamine 6-phosphate (s_0412)  (cytoplasm)

62. deoxyadenosine transport (r_1728)
   2'-deoxyadenosine (s_0133) => 2'-deoxyadenosine (s_0132)  (cytoplasm)

63. deoxycytidine transport (r_1731)
   deoxycytidine (s_0611) => deoxycytidine (s_0610)  (cytoplasm)

64. deoxyguanosine transport (r_1732)
   2'-deoxyguanosine (s_0135) => 2'-deoxyguanosine (s_0134)  (cytoplasm)

65. deoxyinosine transport (r_1733)
   2'-deoxyinosine (s_0137) => 2'-deoxyinosine (s_0136)  (cytoplasm)

66. deoxyuridine transport (r_1735)
   2'-deoxyuridine (s_0139) => 2'-deoxyuridine (s_0138)  (cytoplasm)
   Genes: FUI1 [YBL042C]

67. dTTP uniport (r_1750)
   dTTP (s_0651) <=> dTTP (s_0650)  (cytoplasm)

68. ethanol transport (r_1762)
   ethanol (s_0680) <=> ethanol (s_0681)  (cytoplasm)

69. myristate (n-C14:0) transport (r_1777)
   myristate (s_1163) <=> myristate (s_1161)  (cytoplasm)

70. formate transport (r_1796)
   fumarate (s_0726) <=> fumarate (s_0725)  (cytoplasm)

71. glycoaldehyde transport (r_1813)
   glycolaldehyde (s_0776) <=> glycolaldehyde (s_0775)  (cytoplasm)

72. guanosine transport (r_1823)
   guanosine (s_0791) => guanosine (s_0790)  (cytoplasm)

73. H+ diffusion (r_1824)
   H+ (s_0796) => H+ (s_0794)  (cytoplasm)

74. hypoxanthine transport (r_1842)
   hypoxanthine (s_0844) <=> hypoxanthine (s_0843)  (cytoplasm)

75. indole-3-acetaldehyde transport (r_1845)
   indol-3-ylacetaldehyde (s_0850) <=> indol-3-ylacetaldehyde (s_0851)  (cytoplasm)

76. inosine transport (r_1848)
   inosine (s_0857) => inosine (s_0856)  (cytoplasm)

77. isoamyl alcohol transport (r_1863)
   isoamylol (s_0929) <=> isoamylol (s_0930)  (cytoplasm)

78. isobutyl alcohol transport (r_1868)
   isobutanol (s_0932) <=> isobutanol (s_0933)  (cytoplasm)

79. L-arabinitol transport (r_1876)
   L-arabinitol (s_0962) <=> L-arabinitol (s_0961)  (cytoplasm)

80. L-homoserine transport (r_1895)
   L-homoserine (s_1015) <=> L-homoserine (s_1014)  (cytoplasm)

81. L-malate transport (r_1901)
   (S)-malate (s_0067) <=> (S)-malate (s_0066)  (cytoplasm)

82. alpha-ketoglutarate/malate transporter (r_1652)
   (S)-malate (s_0067) + 2-oxoglutarate (s_0180) <=> (S)-malate (s_0066) + 2-oxoglutarate (s_0181)  (cytoplasm)

83. 2-oxoglutarate transport (r_1588)
   2-oxoglutarate (s_0181) <=> 2-oxoglutarate (s_0180)  (cytoplasm)

84. NMN transport (r_1972)
   NMN (s_1225) => NMN (s_1224)  (cytoplasm)

85. O2 transport (r_1979)
   oxygen (s_1277) <=> oxygen (s_1275)  (cytoplasm)

86. oxaloacetate transport (r_1988)
   oxaloacetate (s_1271) <=> oxaloacetate (s_1272)  (cytoplasm)

87. PAP uniport (r_1998)
   adenosine 3',5'-bismonophosphate (s_0391) <=> adenosine 3',5'-bismonophosphate (s_0390)  (cytoplasm)

88. phenylacetaldehyde transport (r_2002)
   phenylacetaldehyde (s_1318) <=> phenylacetaldehyde (s_1319)  (cytoplasm)

89. succinate transport (r_2057)
   succinate (s_1459) <=> succinate (s_1458)  (cytoplasm)

90. thymidine transport (r_2075)
   thymidine (s_1494) <=> thymidine (s_1493)  (cytoplasm)

91. tryptophol transport (r_2084)
   tryptophol (s_1529) <=> tryptophol (s_1530)  (cytoplasm)

92. xanthine transport (r_2101)
   9H-xanthine (s_0358) <=> 9H-xanthine (s_0357)  (cytoplasm)

93. xanthosine transport (r_2103)
   xanthosine (s_1564) => xanthosine (s_1563)  (cytoplasm)

94. 14-demethyllanosterol transport (r_2136)
   14-demethyllanosterol (s_2766) <=> 14-demethyllanosterol (s_0122)  (cytoplasm)

95. ergosta-5,7,22,24(28)-tetraen-3beta-ol transport (r_2139)
   ergosta-5,7,22,24(28)-tetraen-3beta-ol (s_2768) <=> ergosta-5,7,22,24(28)-tetraen-3beta-ol (s_0662)  (cytoplasm)

96. octanoate (n-C8:0) transport (r_2184)
   octanoate (s_1250) <=> octanoate (s_1248)  (cytoplasm)

97. decanoate (n-C10:0) transport (r_2185)
   decanoate (s_0597) <=> decanoate (s_0595)  (cytoplasm)

98. Broad-range acid phosphatase DET1 (EC 3.1.3.-) (Decreased ergosterol transport protein 1) (r_4225)
   ATP + H2O + sterols <=> ADP + H+ + phosphate + sterols  (cytoplasm)
   Genes: DET1 [YDR051C] or YOL075C
   Note: added after new annotation (PR #142)

99. glycerol 2-phosphate(2-) transport (r_4341)
   glycerol 2-phosphate(2-) (s_4063) <=> glycerol 2-phosphate(2-) (s_4062)  (cytoplasm)

100. L-Threonine phosphate transport in via proton symport (r_4343)
   H+ (s_0796) + O-phospho-L-threonine (s_4065) <=> H+ (s_0794) + O-phospho-L-threonine (s_4064)  (cytoplasm)

101. Guanosine transport via proton symport (r_4346)
   H+ (s_0796) + guanosine 2'-monophosphate (s_4067) <=> H+ (s_0794) + guanosine 2'-monophosphate (s_4066)  (cytoplasm)
   Note: added after the Biolog update (PR #149); guanosine 2'-monophosphate_P Source

102. Guanosine transport via proton symport(for 3'-GMP) (r_4348)
   H+ (s_0796) + 3'-GMP (s_4069) <=> H+ (s_0794) + 3'-GMP (s_4068)  (cytoplasm)
   Note: added after the Biolog update (PR #149); 3'-GMP_P Source

103. 2-Phosphoglycolate transport in/out via proton symport (r_4349)
   H+ (s_0796) + 2-phosphoglycolate (s_4070) <=> H+ (s_0794) + 2-phosphoglycolate (s_4071)  (cytoplasm)

104. cysteamine S-phosphate transport via proton symport (r_4352)
   cysteamine S-phosphate (s_4075) <=> cysteamine S-phosphate (s_4072)  (cytoplasm)
   Note: added after the Biolog update (PR #149); cysteamine S-phosphate_P Source

105. 2-aminobutyrate transport (r_4356)
   H+ (s_0796) + 2-aminobutanoate (s_4080) <=> H+ (s_0794) + 2-aminobutanoate (s_4079)  (cytoplasm)
   Note: added after the Biolog update (PR #149); 2-aminobutanoate_N Source

106. Uridine 2'-phosphate transport in via proton symport (r_4358)
   H+ (s_0796) + uridine 2'-phosphate (s_4082) <=> H+ (s_0794) + uridine 2'-phosphate (s_4081)  (cytoplasm)

107. 3'-UMP transport in via proton symport (r_4360)
   H+ (s_0796) + 3'-UMP (s_4084) <=> H+ (s_0794) + 3'-UMP (s_4083)  (cytoplasm)

108. Gly-Met transport via proton symport (r_4361)
   H+ (s_0796) + Gly-Met (s_4085) <=> H+ (s_0794) + Gly-Met (s_4086)  (cytoplasm)
   Genes: DAL5 [YJR152W] or PTR2 [YKR093W]

109. N-phosphocreatine transport (r_4364)
   H+ (s_0796) + N-phosphocreatine (s_4090) <=> H+ (s_0794) + N-phosphocreatine (s_4088)  (cytoplasm)
   Note: added after the Biolog update (PR #149); N-phosphocreatine_P Source

110. creatinine transport (r_4365)
   H+ (s_0796) + creatinine (s_4091) <=> H+ (s_0794) + creatinine (s_4089)  (cytoplasm)
   Note: added after the Biolog update (PR #149); N-phosphocreatine_P Source

111. L-arginine phosphate transport in/out via proton symport (r_4367)
   H+ (s_0796) + N(omega)-phospho-L-arginine (s_4093) <=> H+ (s_0794) + N(omega)-phospho-L-arginine (s_4092)  (cytoplasm)

112. Tripolyphosphate transport in via proton symport (r_4369)
   H+ (s_0796) + triphosphate (s_4099) <=> H+ (s_0794) + triphosphate (s_4098)  (cytoplasm)

113. Cytidine- 2'- Monophosphate transport in via proton symport (r_4371)
   H+ (s_0796) + cytidine 2'-phosphate (s_4101) <=> H+ (s_0794) + cytidine 2'-phosphate (s_4100)  (cytoplasm)

114. 2',3'-Cyclic UMP transport in via proton symport (r_4373)
   H+ (s_0796) + 2',3'-cyclic UMP (s_4103) <=> H+ (s_0794) + 2',3'-cyclic UMP (s_4102)  (cytoplasm)

115. 3-Sulfino-L-alanine transport via proton antiport (r_4375)
   H+ (s_0796) + 3-sulfino-L-alanine (s_4105) <=> H+ (s_0794) + 3-sulfino-L-alanine (s_4104)  (cytoplasm)

116. 3AMP transport via diffusion (extracellular to periplasm) (r_4377)
   3'-AMP (s_4107) <=> 3'-AMP (s_4106)  (cytoplasm)

117. Palatinose transport in via proton symport (r_4379)
   H+ (s_0796) + 6-O-alpha-D-glucopyranosyl-D-fructofuranose (s_4109) <=> H+ (s_0794) + 6-O-alpha-D-glucopyranosyl-D-fructofuranose (s_4108)  (cytoplasm)

118. Acetylcysteine transport via proton symport (r_4381)
   H+ (s_0796) + N-acetyl-L-cysteine (s_4111) <=> H+ (s_0794) + N-acetyl-L-cysteine (s_4110)  (cytoplasm)

119. etrathionate transport via diffusion (r_4383)
   tetrathionate (s_4114) <=> tetrathionate (s_4112)  (cytoplasm)

120. 5-Dehydro-D-gluconate transport via proton symport (r_4385)
   H+ (s_0796) + 5-dehydro-D-gluconate (s_4118) <=> H+ (s_0794) + 5-dehydro-D-gluconate (s_4117)  (cytoplasm)

121. ala-L-asp-L transport via proton symport (r_4387)
   H+ (s_0796) + Ala-Asp (s_4119) <=> H+ (s_0794) + Ala-Asp (s_4120)  (cytoplasm)
   Genes: DAL5 [YJR152W] or PTR2 [YKR093W]

122. 2',3'-Cyclic CMP transport in via proton symport (r_4389)
   H+ (s_0796) + 2',3'-cyclic CMP (s_4127) <=> H+ (s_0794) + 2',3'-cyclic CMP (s_4126)  (cytoplasm)

123. Methanol diffusion (r_4391)
   methanol (s_4123) => methanol (s_4124)  (cytoplasm)

124. alpha-Methyl-D-glucoside transport via proton symport (r_4392)
   H+ (s_0796) + methyl alpha-D-glucopyranoside (s_4125) <=> H+ (s_0794) + methyl alpha-D-glucopyranoside (s_4122)  (cytoplasm)

125. Ala-Gln transport via proton symport (r_4398)
   H+ (s_0796) + Ala-Gln (s_4034) <=> H+ (s_0794) + Ala-Gln (s_4035)  (cytoplasm)
   Genes: DAL5 [YJR152W] or PTR2 [YKR093W]

126. Ala-Thr transport via proton symport (extracellular to cytosol) (r_4402)
   H+ (s_0796) + Ala-Thr (s_4040) <=> H+ (s_0794) + Ala-Thr (s_4041)  (cytoplasm)
   Genes: DAL5 [YJR152W] or PTR2 [YKR093W]
   Note: added after the Biolog update (PR #149); Ala-Thr_N Source

127. Gly-Asn transport via proton symport (extracellular to cytosol) (r_4404)
   H+ (s_0796) + Gly-Asn (s_4053) <=> H+ (s_0794) + Gly-Asn (s_4054)  (cytoplasm)
   Genes: DAL5 [YJR152W] or PTR2 [YKR093W]
   Note: added after the Biolog update (PR #149); Gly-Asn_N Source

128. glycerol 1-phosphate transport (r_4405)
   glycerol 1-phosphate (s_4049) <=> glycerol 1-phosphate (s_4048)  (cytoplasm)
   Note: added after the Biolog update (PR #149); glycerol 1-phosphate_P Source

129. D-O-Phosphoserine transport in/out via proton symport (r_4406)
   H+ (s_0796) + O-phosphonatooxy-D-serine(2-) (s_4078) <=> H+ (s_0794) + O-phosphonatooxy-D-serine(2-) (s_4077)  (cytoplasm)

130. L-alanyl-L-glutamate transport in via proton symport (r_4408)
   H+ (s_0796) + Ala-Glu (s_4037) <=> H+ (s_0794) + Ala-Glu (s_4038)  (cytoplasm)
   Genes: DAL5 [YJR152W] or PTR2 [YKR093W]

131. L-Cysteate transport via proton symport (r_4419)
   H+ (s_0796) + L-cysteate (s_4139) <=> H+ (s_0794) + L-cysteate (s_4138)  (cytoplasm)

132. 2-Hydroxyethanesulfonate transport via proton symport (r_4421)
   H+ (s_0796) + 2-hydroxyethane-1-sulfonate (s_4116) <=> H+ (s_0794) + 2-hydroxyethane-1-sulfonate (s_4115)  (cytoplasm)

133. 3-Oxalomalate transport via proton symport (r_4422)
   H+ (s_0796) + 3-oxalomalate(3-) (s_4137) <=> H+ (s_0794) + 3-oxalomalate(3-) (s_4136)  (cytoplasm)

134. Gly-Gln transport via proton symport (r_4424)
   H+ (s_0796) + Gly-Gln (s_4056) <=> H+ (s_0794) + Gly-Gln (s_4057)  (cytoplasm)
   Genes: DAL5 [YJR152W] or PTR2 [YKR093W]

135. N-Acetylmethionine transport via proton symport (r_4427)
   H+ (s_0796) + N(alpha)-acetyl-L-methionine (s_4135) <=> H+ (s_0794) + N(alpha)-acetyl-L-methionine (s_4134)  (cytoplasm)

136. Phosphotyrosine transport via proton symport (r_4428)
   H+ (s_0796) + O(4)-phospho-L-tyrosine (s_4097) <=> H+ (s_0794) + O(4)-phospho-L-tyrosine (s_4096)  (cytoplasm)

137. Ala-His transport via proton symport (r_4429)
   H+ (s_0796) + Ala-His (s_4050) <=> H+ (s_0794) + Ala-His (s_4051)  (cytoplasm)
   Genes: DAL5 [YJR152W] or PTR2 [YKR093W]

138. thymidine 3-monophosphate transport (r_4433)
   thymidine 3'-monophosphate (s_4045) <=> thymidine 3'-monophosphate (s_4044)  (cytoplasm)
   Note: added after the Biolog update (PR #149); thymidine 3'-monophosphate_P Source

139. thymidine 5-monophosphate transport (r_4434)
   thymidine 5'-monophosphate (s_4047) <=> thymidine 5'-monophosphate (s_4046)  (cytoplasm)
   Note: added after the Biolog update (PR #149); thymidine 5'-monophosphate_P Source

140. Gly-Glu transport via proton symport (extracellular to cytosol) (r_4437)
   H+ (s_0796) + Gly-Glu (s_4059) <=> H+ (s_0794) + Gly-Glu (s_4060)  (cytoplasm)
   Genes: DAL5 [YJR152W] or PTR2 [YKR093W]
   Note: added after the Biolog update (PR #149); Gly-Glu_N Source

141. 23cGMP transport via diffusion (extracellular to periplasm) (r_4443)
   2',3'-cyclic GMP (s_4095) <=> 2',3'-cyclic GMP (s_4094)  (cytoplasm)

142. D-Glycerate 2-phosphate transport in/out via proton symport (r_4444)
   H+ (s_0796) + 2-phospho-D-glyceric acid (s_4141) <=> 2-phospho-D-glyceric acid (s_0188) + H+ (s_0794)  (cytoplasm)

143. 3-Phospho-D-glycerate transport in/out via proton symport (r_4445)
   H+ (s_0796) + 3-phosphonato-D-glycerate(3-) (s_4142) <=> 3-phosphonato-D-glycerate(3-) (s_0260) + H+ (s_0794)  (cytoplasm)

144. D-glucose 1-phosphate transport via diffusion (r_4446)
   D-glucose 1-phosphate (s_4145) <=> D-glucose 1-phosphate (s_0567)  (cytoplasm)

145. carbamoyl phosphate nuclear transport via diffusion (r_4447)
   carbamoyl phosphate (s_4146) <=> carbamoyl phosphate (s_0455)  (cytoplasm)

146. Met-Ala transport via proton symport (extracellular to cytosol) (r_4448)
   H+ (s_0796) + Met-Ala (s_4143) <=> H+ (s_0794) + Met-Ala (s_4144)  (cytoplasm)
   Genes: DAL5 [YJR152W] or PTR2 [YKR093W]
   Note: added after the Biolog update (PR #149); Met-Ala_N Source

147. O-Phospho-L-serine transport in via proton symport (r_4450)
   H+ (s_0796) + 3-phospho-serine (s_4147) <=> 3-phospho-serine (s_0259) + H+ (s_0794)  (cytoplasm)

148. GMP transport via proton symport (r_4451)
   H+ (s_0796) + GMP (s_4148) <=> GMP (s_0782) + H+ (s_0794)  (cytoplasm)

149. myo-inositol phosphate transport via diffusion (extracellular to periplasm) (r_4452)
   myo-inositol hexakisphosphate (s_4149) <=> myo-inositol hexakisphosphate (s_1158)  (cytoplasm)

150. D-glucose 6-phosphate transport (r_4453)
   D-glucose 6-phosphate (s_4150) <=> D-glucose 6-phosphate (s_0568)  (cytoplasm)

151. UMP transport (r_4454)
   UMP (s_4151) <=> UMP (s_1545)  (cytoplasm)

152. Phosphoenolpyruvate transport in via proton symport (r_4455)
   H+ (s_0796) + phosphoenolpyruvate (s_4152) <=> H+ (s_0794) + phosphoenolpyruvate (s_1360)  (cytoplasm)

153. Mannose 6-phosphate transport via diffusion (extracellular to periplasm) (r_4456)
   D-mannose 6-phosphate (s_4153) <=> D-mannose 6-phosphate (s_0574)  (cytoplasm)

154. 6-Phospho-D-gluconate transport in/out via proton symport (r_4458)
   H+ (s_0796) + 6-phospho-D-gluconate (s_4155) <=> 6-phospho-D-gluconate (s_0340) + H+ (s_0794)  (cytoplasm)

155. MAN1P transport in/out via proton symport (r_4459)
   H+ (s_0796) + D-mannose 1-phosphate (s_4156) <=> D-mannose 1-phosphate (s_0573) + H+ (s_0794)  (cytoplasm)

156. Pyrophosphate transport in via proton symport (r_4460)
   2 H+ (s_0796) + diphosphate (s_4157) <=> diphosphate (s_0633) + 2 H+ (s_0794)  (cytoplasm)

157. Choline phosphate intracellular transport (r_4461)
   choline phosphate (s_4158) <=> choline phosphate (s_0514)  (cytoplasm)
   Note: added after the Biolog update (PR #149); choline phosphate_P Source

158. thiosulfate transport (r_4462)
   thiosulfate (s_4159) <=> thiosulfate (s_4113)  (cytoplasm)

159. AMP transport in/out via proton symport (r_4463)
   H+ (s_0796) + AMP (s_4160) <=> AMP (s_0423) + H+ (s_0794)  (cytoplasm)

160. 23cAMP transport via diffusion (extracellular to periplasm) (r_4464)
   2',3'-cyclic AMP (s_4161) <=> 2',3'-cyclic AMP (s_0131)  (cytoplasm)

161. Adenosine- 2'-Monophosphate transport in via proton symport (r_4465)
   H+ (s_0796) + adenosine 2'-phosphate (s_4162) <=> adenosine 2'-phosphate (s_0389) + H+ (s_0794)  (cytoplasm)

162. CMP transport in/out via proton symport (r_4466)
   H+ (s_0796) + CMP (s_4163) <=> CMP (s_0526) + H+ (s_0794)  (cytoplasm)

163. D-glucosamine transport via diffusion (extracellular to periplasm) (r_4467)
   D-Glucosamine (s_4164) <=> D-Glucosamine (s_3953)  (cytoplasm)

164. L-Citrulline transport in via proton symport (r_4469)
   H+ (s_0796) + L-citrulline (s_4166) <=> H+ (s_0794) + L-citrulline (s_0979)  (cytoplasm)
   Genes: GAP1 [YKR039W]

165. Dihydroxyacetone transport via facilitated diffusion (r_4470)
   glycerone (s_4167) <=> glycerone (s_0771)  (cytoplasm)

166. Ala-Leu transport via proton symport (extracellular to cytosol) (r_4471)
   H+ (s_0796) + Ala-Leu (s_4168) <=> H+ (s_0794) + Ala-Leu (s_4169)  (cytoplasm)
   Genes: DAL5 [YJR152W] or PTR2 [YKR093W]
   Note: added after the Biolog update (PR #149); Ala-Leu_N Source

167. L-alanylglycine transport via proton antiport (r_4473)
   H+ (s_0796) + Ala-Gly (s_4170) <=> H+ (s_0794) + Ala-Gly (s_4171)  (cytoplasm)
   Genes: DAL5 [YJR152W] or PTR2 [YKR093W]

168. N-acetyl-L-glutamate transport (r_4475)
   N-acetyl-L-glutamate (s_4172) <=> N-acetyl-L-glutamate (s_4173)  (cytoplasm)
   Note: added after the Biolog update (PR #149); N-acetyl-L-glutamate_N Source

169. Lipoamide transport via proton symport (r_4477)
   H+ (s_0796) + lipoamide (s_4174) <=> H+ (s_0794) + lipoamide (s_4175)  (cytoplasm)

170. L-methionine S-oxide transport via diffusion (extracellular) (r_4478)
   L-Methionine S-oxide (s_4176) <=> L-Methionine S-oxide (s_3837)  (cytoplasm)

171. Cysteamine transport via proton antiport (r_4480)
   H+ (s_0796) + cysteamine (s_4074) <=> H+ (s_0794) + cysteamine (s_4073)  (cytoplasm)

172. Ca(2+) transport (r_4587)
   H+ (s_0796) + Ca(2+) (s_4199) <=> H+ (s_0794) + Ca(2+) (s_3880)  (cytoplasm)
   Genes: SMF1 [YOL122C]
   Note: added for BiomassUpdate (PR #174)

173. chloride transport (r_4588)
   chloride (s_4200) <=> chloride (s_3778)  (cytoplasm)
   Genes: BOR1 [YNL275W]
   Note: added for BiomassUpdate (PR #174)

174. Cu2(+) transport (r_4589)
   H+ (s_0796) + Cu2(+) (s_4201) <=> H+ (s_0794) + Cu2(+) (s_4019)  (cytoplasm)
   Genes: SMF1 [YOL122C]
   Note: added for BiomassUpdate (PR #174)

175. Mn(2+) transport (r_4590)
   H+ (s_0796) + Mn(2+) (s_4202) <=> H+ (s_0794) + Mn(2+) (s_3801)  (cytoplasm)
   Genes: ALR1 [YOL130W]
   Note: added for BiomassUpdate (PR #174)

176. Zn(2+) transport (r_4591)
   H+ (s_0796) + Zn(2+) (s_4203) <=> H+ (s_0794) + Zn(2+) (s_3822)  (cytoplasm)
   Genes: ZRT1 [YGL255W] or ZRT2 [YLR130C]
   Note: added for BiomassUpdate (PR #174)

177. Mg(2+) transport (r_4592)
   H+ (s_0796) + Mg(2+) (s_4204) <=> H+ (s_0794) + Mg(2+) (s_4013)  (cytoplasm)
   Genes: HIP1 [YGR191W] or ALR1 [YOL130W]
   Note: added for BiomassUpdate (PR #174)

178. ethyl hexanoate transport (r_4639)
   ethyl hexanoate (s_4221) <=> ethyl hexanoate (s_4226)  (cytoplasm)
   Note: added for FA ester pathways (PR #190)

179. ethyl octanoate transport (r_4640)
   ethyl octanoate (s_4222) <=> ethyl octanoate (s_4227)  (cytoplasm)
   Note: added for FA ester pathways (PR #190)

180. ethyl butanoate transport (r_4641)
   ethyl butanoate (s_4223) <=> ethyl butanoate (s_4228)  (cytoplasm)
   Note: added for FA ester pathways (PR #190)

181. hexyl acetate transport (r_4642)
   hexyl acetate (s_4224) => hexyl acetate (s_4229)  (cytoplasm)
   Note: added for FA ester pathways (PR #190)

182. ethyl decanoate transport (r_4643)
   ethyl decanoate (s_4225) => ethyl decanoate (s_4230)  (cytoplasm)
   Note: added for FA ester pathways (PR #190)

183. propanal transport, cytosol (r_4656)
   propanal (s_4232) <=> propanal (s_4236)  (cytoplasm)
   Note: added for FA ester pathways (PR #190)

184. 1-propyl alcohol transport, cytosol (r_4657)
   propanol (s_4233) <=> propanol (s_4237)  (cytoplasm)
   Note: added for FA ester pathways (PR #190)

185. methional transport, cytosol (r_4665)
   methional (s_4238) <=> methional (s_4242)  (cytoplasm)
   Note: added for FA ester pathways (PR #190)

186. methionol transport, cytosol (r_4666)
   methionol (s_4239) <=> methionol (s_4243)  (cytoplasm)
   Note: added for FA ester pathways (PR #190)

187. (4-hydroxyphenyl)acetaldehyde transport, cytosol (r_4674)
   (4-hydroxyphenyl)acetaldehyde (s_4244) <=> (4-hydroxyphenyl)acetaldehyde (s_4248)  (cytoplasm)
   Note: added for FA ester pathways (PR #190)

188. tyrosol transport, cytosol (r_4675)
   tyrosol (s_4245) <=> tyrosol (s_4249)  (cytoplasm)
   Note: added for FA ester pathways (PR #190)

189. tyrosyl acetate transport (r_4688)
   tyrosyl acetate (s_4254) => tyrosyl acetate (s_4255)  (cytoplasm)
   Note: added for FA ester pathways (PR #190)

190. methionyl acetate transport (r_4691)
   methionyl acetate (s_4256) => methionyl acetate (s_4257)  (cytoplasm)
   Note: added for FA ester pathways (PR #190)

191. propyl acetate transport (r_4694)
   propyl acetate (s_4258) => propyl acetate (s_4259)  (cytoplasm)
   Note: added for FA ester pathways (PR #190)

192. ethyl-(2S)-lactate transport (r_4726)
   ethyl (2S)-lactate (s_4271) <=> ethyl (2S)-lactate (s_4270)  (cytoplasm)
   Note: Volatile esters and polyphosphate curation (PR #337)

193. ethyl-(2R)-lactate transport (r_4728)
   ethyl (2R)-lactate (s_4273) <=> ethyl (2R)-lactate (s_4272)  (cytoplasm)
   Note: Volatile esters and polyphosphate curation (PR #337)

194. diethyl-succinate transport (r_4730)
   diethyl succinate (s_4274) <=> diethyl succinate (s_4275)  (cytoplasm)
   Note: Volatile esters and polyphosphate curation (PR #337)

195. monoethyl-succinate transport (r_4732)
   monoethyl succinate (s_4276) <=> monoethyl succinate (s_4277)  (cytoplasm)
   Note: Volatile esters and polyphosphate curation (PR #337)

196. ethyl-benzoate transport (r_4734)
   ethyl benzoate (s_4278) <=> ethyl benzoate (s_4279)  (cytoplasm)
   Note: Volatile esters and polyphosphate curation (PR #337)

197. ethyl-pyruvate transport (r_4736)
   ethyl pyruvate (s_4280) <=> ethyl pyruvate (s_4281)  (cytoplasm)
   Note: Volatile esters and polyphosphate curation (PR #337)

198. benzyl-acetate transport (r_4738)
   benzyl acetate (s_4288) <=> benzyl acetate (s_4289)  (cytoplasm)
   Note: Volatile esters and polyphosphate curation (PR #337)

199. ethyl-isobutyrate transport (r_4740)
   ethyl isobutyrate (s_4286) <=> ethyl isobutyrate (s_4287)  (cytoplasm)
   Note: Volatile esters and polyphosphate curation (PR #337)

200. ethyl-2-methylbutyrate transport (r_4742)
   ethyl 2-methylbutyrate (s_4283) <=> ethyl 2-methylbutyrate (s_4284)  (cytoplasm)
   Note: Volatile esters and polyphosphate curation (PR #337)

Genes: PMP1, PMP2, PMA1, PMA2, YND1, DAL5, ATO3, MEP1, MEP2, MEP3, FCY2, FCY21, FCY22, TPN1, HXT10, HXT9, GAL2, HXT14, HXT11, HXT15, MPH2, HXT7, HXT6, HXT3, STL1, HXT13, HXT4, HXT1, HXT5, HXT8, HXT16, MPH3, HXT2, HXT17, CIN10, GUP1, GUP2, AGP1, GAP1, TAT2, PUT4, DIP5, FET4, FET3, CAN1, ALP1, GNP1, AGP3, BAP2, TAT1, BAP3, HIP1, LYP1, MUP1, MUP3, TMS1, PHO89, PHO87, PHO90, PHO84, PHO91, NHX1, TRK1, TPO1, TPO4, NHA1, AGP2, DUR3, SAM3, TPO2, TPO3, SUL1, SUL2, FUI1, AQY2, AQY1, DET1, YOL075C, PTR2, SMF1, BOR1, ALR1, ZRT1, ZRT2